One subsystem of Path2Models BMID000000140530, a genome-scale metabolic model of Bacillus licheniformis (strain DSM 13 / ATCC 14580): 3 reactions and 6 genes.
The model assigns no subsystems; reactions are grouped by the KEGG pathway of their KEGG reaction, so a group may be only a fragment of its pathway. Arrows are two-way because the pipeline did not curate directions.

1. alpha-Pinene dehydrogenase, EC 1.14.-.-
   H2O + Myrtenol + an oxidized electron acceptor ⇌ AH2 + dioxygen + alpha-pinene  (intracellular)
   Genes: BL00818 or BL01488 or BL02429

2. alpha-Pinene monooxygenase, EC 1.14.-.-
   H2O + pinocarveol ⇌ 2 H(+) + dioxygen + alpha-pinene + 2 e(-)  (intracellular)
   Genes: BL00818 or BL01488 or BL02429

3. Aldehyde:NAD+ oxidoreductase, EC 1.2.1.3
   H2O + perillyl aldehyde + NAD(+) ⇌ 2 H(+) + NADH(2-) + perillate  (intracellular)
   Genes: BL01646 or BL02341 or BL03952

Subsystem: Limonene and pinene degradation